De Novo Triacylglycerol Biosynthesis TG(i-24:0/17:0/a-13:0) (SMP0104449, PW105489)

Organism: Mus musculus
Category: Metabolic

Description:
A triglyceride (TG, triacylglycerol, TAG, or triacylglyceride) is an ester derived from glycerol and three fatty acids. Triglycerides are the main constituents of body fat in humans and other animals, as well as vegetable fat. They are also present in the blood to enable the bidirectional transference of adipose fat and blood glucose from the liver, and are a major component of human skin oils (Wikipedia). De novo biosynthesis of triglycerides is also known as the phosphatidic acid pathway, and it is mainly associated with the liver and adipose tissue. All membrane-localized enzymes are coloured dark green in the image. First, dihydroxyacetone phosphate (or glycerone phosphate) from glycolysis is used by the cytosolic enzyme glycerol-3-phosphate dehydrogenase [NAD(+)] to synthesize sn-glycerol 3-phosphate. Second, the mitochondrial outer membrane enzyme glycerol-3-phosphate acyltransferase esterifies an acyl-group to the sn-1 position of sn-glycerol 3-phosphate to form 1-acyl-sn-glycerol 3-phosphate (lysophosphatidic acid or LPA). The next three steps are localized to the endoplasmic reticulum membrane. The enzyme 1-acyl-sn-glycerol-3-phosphate acyltransferase converts LPA into phosphatidic acid (1,2-diacyl-sn-glycerol 3-phosphate) by esterifying an acyl-group to the sn-2 position of the glycerol backbone. Next, magnesium-dependent phosphatidate phosphatase catalyzes the conversion of phosphatidic acid into diacylglycerol. Last, the enzyme diacylglycerol O-acyltransferase synthesizes triacylglycerol from diacylglycerol and a fatty acyl-CoA.

Steps:
1. NADH + Dihydroxyacetone phosphate + Hydrogen Ion => NAD + Glycerol 3-phosphate; catalysed by Glycerol-3-phosphate dehydrogenase [NAD(+)], cytoplasmic (Gpd1)
2. Isotetracosanoyl-CoA + Glycerol 3-phosphate => Coenzyme A + LPA(i-24:0/0:0); catalysed by Glycerol-3-phosphate acyltransferase 1, mitochondrial (Gpam)
3. Transport: LPA(i-24:0/0:0) [Mitochondrial Outer Membrane] => LPA(i-24:0/0:0) [Endoplasmic Reticulum Membrane]
4. Heptadecanoyl-CoA + LPA(i-24:0/0:0) => Coenzyme A + PA(i-24:0/17:0); catalysed by 1-acyl-sn-glycerol-3-phosphate acyltransferase beta (Agpat2)
5. PA(i-24:0/17:0) + Water => DG(i-24:0/17:0/0:0) + Phosphate; catalysed by Phosphatidate phosphatase LPIN1 (Lpin1)
6. DG(i-24:0/17:0/0:0) + Anteisotridecanoyl-CoA => Coenzyme A + TG(i-24:0/17:0/a-13:0); catalysed by Diacylglycerol O-acyltransferase 1 (Dgat1)

Linked pathways:
Glycolysis via Dihydroxyacetone phosphate

Proteins:
Diacylglycerol O-acyltransferase 1 (Dgat1, Q9Z2A7); Glycerol-3-phosphate acyltransferase 1, mitochondrial (Gpam, Q61586); Phosphatidate phosphatase LPIN1 (Lpin1, Q91ZP3); 1-acyl-sn-glycerol-3-phosphate acyltransferase beta (Agpat2, Q8K3K7); Glycerol-3-phosphate dehydrogenase [NAD(+)], cytoplasmic (Gpd1, P13707)

Metabolites:
Anteisotridecanoyl-CoA; Coenzyme A; DG(i-24:0/17:0/0:0); Dihydroxyacetone phosphate; Glycerol 3-phosphate; Heptadecanoyl-CoA; Hydrogen Ion; Isotetracosanoyl-CoA; LPA(i-24:0/0:0); NAD; NADH; PA(i-24:0/17:0); Phosphate; TG(i-24:0/17:0/a-13:0); Water